Prokaryote_Universal (emmamglass/reconstructor): icosapentaenoate biosynthesis I (lower eukaryotes)
Organism: an organism or community that the file does not name
6 reactions.
The model file names no subsystems; reactions are grouped by the subsystem or pathway that their identifiers have in BiGG, VMH, KEGG or MetaCyc, so a group may be only a fragment of its pathway.

reaction | equation | compartment | EC | gene rule | PMID
rxn44239_c | RH + Stearidonoyl-CoA <=> CoA + (6Z,9Z,12Z,15Z)-octadecatetraenoyl-containing glycerolipid | cytosol | - | - | -
rxn45584_c | RH + (8Z,11Z,14Z,17Z)-Icosatetraenoyl-CoA <=> CoA + (8Z,11Z,14Z,17Z)-eicosatetraenoyl-containing glycerolipid | cytosol | - | - | -
rxn46327_c | O2 + 2 H+ + 2 FERROCYTOCHROME-B5 + (8Z,11Z,14Z,17Z)-eicosatetraenoyl-containing glycerolipid <=> 2 H2O + 2 Cytochromes-B-Oxidized + (5Z,8Z,11Z,14Z,17Z)-eicosapentaenoyl-containing glycerolipid | cytosol | - | - | -
rxn47720_c | H+ + Malonyl-CoA + Stearidonoyl-CoA <=> CoA + CO2 + (8Z,11Z,14Z,17Z)-3-oxoeicosatetraenoyl-CoA(4-) | cytosol | - | - | -
rxn46098_c | H+ + NADH-P-OR-NOP + (8Z,11Z,14Z,17Z)-3-oxoeicosatetraenoyl-CoA(4-) <=> NAD(P)+ + (3R)-hydroxy-(8Z,11Z,14Z,17Z)-eicosatetraenoyl-CoA | cytosol | - | - | -
rxn47260_c | (3R)-hydroxy-(8Z,11Z,14Z,17Z)-eicosatetraenoyl-CoA <=> H2O + (2E,8Z,11Z,14Z,17Z)-eicosapentaenoyl-CoA | cytosol | - | - | -